siroheme biosynthesis in an organism or community that the file does not name
Subsystem of BPE_RA11 (Devlin-Moyer/macaw), a genome-scale metabolic model of an organism or community that the file does not name. It holds 4 reactions and 1 gene.

- S-adenosyl-L-methionine + uroporphyrinogen-III -> S-adenosyl-L-homocysteine + precorrin-1 + H+ in the system. uroporphyrin-III (C2)-methyltransferase;uroporphyrinogen-III (C2)-methyltransferase;uroporphyrinogen-III C-methyltransferase;S-adenosyl-L-methionine:uroporphyrinogen-III C-methyltransferase, encoded by BP1055.
- precorrin-1 + S-adenosyl-L-methionine -> S-adenosyl-L-homocysteine + precorrin-2 in the system. S-adenosyl-L-methionine:precorrin-1 C-methyltransferase;uroporphyrinogen-III (C7)-methyltransferase;uroporphyrin-III (C7)-methyltransferase, encoded by BP1055.
- precorrin-2 + NAD+ -> NADH + 2 H+ + sirohydrochlorin in the system. precorrin-2 dehydrogenase (EC 1.3.1.76), encoded by BP1055.
- Fe2+ + sirohydrochlorin -> 2 H+ + siroheme in the system. sirohydrochlorin ferrochelatase (EC 4.99.1.4), encoded by BP1055.